AGORA 1.03 Staphylococcus arlettae CVD059: Heme synthesis
Organism: Staphylococcus arlettae CVD059
10 reactions and 10 genes.

1. glutamate-1-semialdehyde aminotransferase (G1SAT), EC 5.4.3.8
   L-Glutamate 1-semialdehyde <=> 5-Amino-4-oxopentanoate  (cytosol)
   Genes: g.25560.CDS.890 or g.25560.CDS.1173

2. Porphobilinogen Synthase (PPBNGS), EC 4.2.1.24
   2 5-Amino-4-oxopentanoate => 2 Water + proton + Porphobilinogen  (cytosol)
   Genes: g.25560.CDS.1033

3. Hydroxymethylbilane Synthase (HMBS), EC 2.5.1.61, 4.3.1.8
   Water + 4 Porphobilinogen => Hydroxymethylbilane + 4 Ammonium  (cytosol)
   Genes: g.25560.CDS.1918

4. Uroporphyrinogen-Iii Synthase (UPP3S), EC 4.2.1.75
   Hydroxymethylbilane => Water + Uroporphyrinogen III  (cytosol)
   Genes: g.25560.CDS.1775

5. Uroporphyrinogen Decarboxylase (Uroporphyrinogen Iii) (UPPDC1), EC 4.1.1.37
   4 proton + Uroporphyrinogen III => 4 carbon dioxide + Coproporphyrinogen III  (cytosol)
   Genes: g.25560.CDS.1145

6. Coproporphyrinogen Oxidase (O2 Required) (CPPPGO), EC 1.3.3.3
   Coproporphyrinogen III + 2 proton + O2 => 2 carbon dioxide + 2 Water + Protoporphyrinogen IX  (cytosol)
   Genes: g.25560.CDS.1392

7. protoporphyrin hydrolase (PPPH)
   3 O2 + 2 Protoporphyrinogen IX => 6 Water + 2 Protoporphyrin  (cytosol)
   Genes: g.25560.CDS.1380

8. Ferrochelatase, Cytosol (FCLTc)
   Fe2+ + Protoporphyrin => 2 proton + Protoheme  (cytosol)
   Genes: g.25560.CDS.1977

9. Heme O synthase (HEMEOS), EC 2.5.1.-
   Farnesyl diphosphate + Water + Protoheme => Heme O + Diphosphate  (cytosol)
   Genes: g.25560.CDS.2058

10. uroporphyrinogen decarboxylase (uroporphyrinogen I) (UPPDC2b)
   UroporphyrinogenI + 4 proton => 4 carbon dioxide + Coproporphyrinogen I  (cytosol)
   Genes: g.25560.CDS.1145

Genes: g.25560.CDS.1392, g.25560.CDS.1977, g.25560.CDS.890, g.25560.CDS.1173, g.25560.CDS.2058, g.25560.CDS.1918, g.25560.CDS.1033, g.25560.CDS.1380, g.25560.CDS.1775, g.25560.CDS.1145